# Nucleotide metabolism - Acidithiobacillus caldus ATCC 51756
KEGG pathway acz01232
Organism: Acidithiobacillus caldus ATCC 51756 (Prokaryotes > Bacteria > other Pseudomonadota > Acidithiobacillus)
Projected from a reference pathway through KEGG orthologs, so not all of it need apply to this organism.
Only part of this genome's gene assignments is listed here.
Class: Pathway map

Deoxyribonucleotide biosynthesis, ADP/GDP/CDP/UDP => dATP/dGTP/dCTP/dUTP (module M00053, complete in this genome):
(1) ADP => dADP. dADP + Thioredoxin disulfide + H2O <=> Thioredoxin + ADP (R02017, EC 1.17.4.1). Catalysed by ribonucleoside-diphosphate reductase alpha chain: Acaty_c2373; ribonucleoside-diphosphate reductase beta chain: Acaty_c2372, Acaty_m0138.
(2) dADP <=> dATP. ATP + dADP <=> ADP + dATP (R01137, EC 2.7.4.6). Catalysed by nucleoside-diphosphate kinase: Acaty_c1132.
(3) New starting compound: GDP => dGDP. dGDP + Thioredoxin disulfide + H2O <=> GDP + Thioredoxin (R02019, EC 1.17.4.1). Catalysed by ribonucleoside-diphosphate reductase alpha chain: Acaty_c2373; ribonucleoside-diphosphate reductase beta chain: Acaty_c2372, Acaty_m0138.
(4) dGDP <=> dGTP. ATP + dGDP <=> ADP + dGTP (R01857, EC 2.7.4.6). Catalysed by nucleoside-diphosphate kinase: Acaty_c1132.
(5) New starting compound: CDP => dCDP. dCDP + Thioredoxin disulfide + H2O <=> Thioredoxin + CDP (R02024, EC 1.17.4.1). Catalysed by ribonucleoside-diphosphate reductase alpha chain: Acaty_c2373; ribonucleoside-diphosphate reductase beta chain: Acaty_c2372, Acaty_m0138.
(6) dCDP <=> dCTP. ATP + dCDP <=> ADP + dCTP (R02326, EC 2.7.4.6). Catalysed by nucleoside-diphosphate kinase: Acaty_c1132.
(7) New starting compound: UDP <=> dUDP. dUDP + Thioredoxin disulfide + H2O <=> Thioredoxin + UDP (R02018, EC 1.17.4.1). Catalysed by ribonucleoside-diphosphate reductase alpha chain: Acaty_c2373; ribonucleoside-diphosphate reductase beta chain: Acaty_c2372, Acaty_m0138.
(8) dUDP <=> dUTP. ATP + dUDP <=> ADP + dUTP (R02331, EC 2.7.4.6). Catalysed by nucleoside-diphosphate kinase: Acaty_c1132.

Pyrimidine deoxyribonucleotide biosynthesis, UDP => dTTP (module M00938, complete in this genome):
(1) UDP <=> dUDP. Reaction R02018 (Acaty_c2373, Acaty_c2372, Acaty_m0138), as in step 7 of module M00053.
(2) dUDP <=> dUTP. Reaction R02331 (Acaty_c1132), as in step 8 of module M00053.
(3) dUTP => dUMP. dUTP + H2O <=> dUMP + Diphosphate (R02100, EC 3.6.1.23). Catalysed by dUTP diphosphatase: Acaty_c2341.
(4) dUMP => dTMP. 5,10-Methylenetetrahydrofolate + dUMP + NADPH + H+ <=> Tetrahydrofolate + dTMP + NADP+ (R06613, EC 2.1.1.148). Catalysed by thymidylate synthase (FAD): Acaty_c1529.
(5) dTMP => dTDP. ATP + dTMP <=> ADP + dTDP (R02094, EC 2.7.4.9). Catalysed by dTMP kinase: Acaty_c1006.
(6) dTDP <=> dTTP. ATP + dTDP <=> ADP + dTTP (R02093, EC 2.7.4.6). Catalysed by nucleoside-diphosphate kinase: Acaty_c1132.

Guanine ribonucleotide biosynthesis, IMP => GDP,GTP (module M00050, complete in this genome):
(1) IMP => Xanthosine 5'-phosphate. IMP + NAD+ + H2O <=> Xanthosine 5'-phosphate + NADH + H+ (R01130, EC 1.1.1.205). Catalysed by IMP dehydrogenase: Acaty_c1283.
(2) Xanthosine 5'-phosphate => GMP. ATP + Xanthosine 5'-phosphate + Ammonia <=> AMP + Diphosphate + GMP (R01230, EC 6.3.5.2). Catalysed by GMP synthase (glutamine-hydrolysing): Acaty_c1284, Acaty_c2170. Alternatively: ATP + Xanthosine 5'-phosphate + L-Glutamine + H2O <=> AMP + Diphosphate + GMP + L-Glutamate (R01231, EC 6.3.5.2). Catalysed by GMP synthase (glutamine-hydrolysing): Acaty_c1284, Acaty_c2170.
(3) GMP <=> GDP. ATP + GMP <=> ADP + GDP (R00332, EC 2.7.4.8). Catalysed by guanylate kinase: Acaty_c1954.
(4) GDP <=> GTP. ATP + GDP <=> ADP + GTP (R00330, EC 2.7.4.6). Catalysed by nucleoside-diphosphate kinase: Acaty_c1132.

Pyrimidine ribonucleotide biosynthesis, UMP => UDP/UTP,CDP/CTP (module M00052, complete in this genome):
(1) UMP <=> UDP. ATP + UMP <=> ADP + UDP (R00158, EC 2.7.4.22). Catalysed by uridylate kinase: Acaty_c0826.
(2) UDP <=> UTP. ATP + UDP <=> ADP + UTP (R00156, EC 2.7.4.6). Catalysed by nucleoside-diphosphate kinase: Acaty_c1132.
(3) UTP => CTP. ATP + UTP + Ammonia <=> ADP + Orthophosphate + CTP (R00571, EC 6.3.4.2). Catalysed by CTP synthase: Acaty_c1658. Alternatively: ATP + UTP + L-Glutamine + H2O <=> ADP + Orthophosphate + CTP + L-Glutamate (R00573, EC 6.3.4.2). Catalysed by CTP synthase: Acaty_c1658.
(4) CTP <=> CDP. ATP + CDP <=> ADP + CTP (R00570, EC 2.7.4.6). Catalysed by nucleoside-diphosphate kinase: Acaty_c1132.

Adenine ribonucleotide biosynthesis, IMP => ADP,ATP (module M00049, complete in this genome):
(1) IMP => N6-(1,2-Dicarboxyethyl)-AMP. GTP + IMP + L-Aspartate <=> GDP + Orthophosphate + N6-(1,2-Dicarboxyethyl)-AMP (R01135, EC 6.3.4.4). Catalysed by adenylosuccinate synthase: Acaty_c1536.
(2) N6-(1,2-Dicarboxyethyl)-AMP => AMP. N6-(1,2-Dicarboxyethyl)-AMP <=> Fumarate + AMP (R01083, EC 4.3.2.2). Catalysed by adenylosuccinate lyase: Acaty_c2043.
(3) AMP <=> ADP. ATP + AMP <=> 2 ADP (R00127, EC 2.7.4.3). Catalysed by adenylate kinase: Acaty_c0639.
(4) ADP <=> ATP. ATP + NDP <=> ADP + Nucleoside triphosphate (R00331, EC 2.7.4.6). Catalysed by nucleoside-diphosphate kinase: Acaty_c1132.

Adenine ribonucleotide degradation, AMP => Urate (module M00958, partly present):
(1) AMP => IMP. Reaction R00181.
(2) IMP => Inosine. IMP + H2O <=> Inosine + Orthophosphate (R01126, EC 3.1.3.5). Catalysed by 5'/3'-nucleotidase: Acaty_c0332.
(3) From the substrate of step 1: AMP => Adenosine. AMP + H2O <=> Adenosine + Orthophosphate (R00183, EC 3.1.3.5). Catalysed by 5'/3'-nucleotidase: Acaty_c0332.
(4) Adenosine => Inosine. Adenosine + H2O <=> Inosine + Ammonia (R01560, EC 3.5.4.4). Catalysed by purine-nucleoside/S-methyl-5'-thioadenosine phosphorylase / adenosine deaminase: Acaty_c2271.
(5) Inosine <=> Hypoxanthine. Inosine + Orthophosphate <=> Hypoxanthine + alpha-D-Ribose 1-phosphate (R01863, EC 2.4.2.1). Catalysed by purine-nucleoside/S-methyl-5'-thioadenosine phosphorylase / adenosine deaminase: Acaty_c2271.
(6) Hypoxanthine => Xanthine. Reaction R01768 or R01769.
(7) Xanthine => Urate. Reaction R02103 or R02107.

Guanine ribonucleotide degradation, GMP => Urate (module M00959, partly present):
(1) GMP => Guanosine. GMP + H2O <=> Guanosine + Orthophosphate (R01227, EC 3.1.3.5). Catalysed by 5'/3'-nucleotidase: Acaty_c0332.
(2) Guanosine <=> Guanine. Guanosine + Orthophosphate <=> Guanine + alpha-D-Ribose 1-phosphate (R02147, EC 2.4.2.1). Catalysed by purine-nucleoside/S-methyl-5'-thioadenosine phosphorylase / adenosine deaminase: Acaty_c2271.
(3) Guanine => Xanthine. Reaction R01676.
(4) Xanthine => Urate. Reaction R02103 or R02107.

Further reactions:
Adenine <=> AMP. AMP + Diphosphate <=> Adenine + 5-Phospho-alpha-D-ribose 1-diphosphate (R00190, EC 2.4.2.7). Catalysed by adenine phosphoribosyltransferase: Acaty_c2049.
Hypoxanthine => IMP. IMP + Diphosphate <=> Hypoxanthine + 5-Phospho-alpha-D-ribose 1-diphosphate (R01132, EC 2.4.2.8). Catalysed by hypoxanthine phosphoribosyltransferase: Acaty_c2334.
dGTP => Deoxyguanosine. dGTP + H2O <=> Deoxyguanosine + Triphosphate (R01856, EC 3.1.5.1). Catalysed by dGTPase: Acaty_c1530.
dGMP => Deoxyguanosine. dGMP + H2O <=> Deoxyguanosine + Orthophosphate (R01968, EC 3.1.3.5). Catalysed by 5'/3'-nucleotidase: Acaty_c0332.
Guanine => GMP. GMP + Diphosphate <=> Guanine + 5-Phospho-alpha-D-ribose 1-diphosphate (R01229, EC 2.4.2.8). Catalysed by hypoxanthine phosphoribosyltransferase: Acaty_c2334.
dGMP <=> dGDP. ATP + dGMP <=> ADP + dGDP (R02090, EC 2.7.4.8). Catalysed by guanylate kinase: Acaty_c1954.
Uracil => UMP. UMP + Diphosphate <=> Uracil + 5-Phospho-alpha-D-ribose 1-diphosphate (R00966, EC 2.4.2.9). Catalysed by pyrimidine operon attenuation protein / uracil phosphoribosyltransferase: Acaty_c0295.
UMP => Uridine. UMP + H2O <=> Uridine + Orthophosphate (R00963, EC 3.1.3.5). Catalysed by 5'/3'-nucleotidase: Acaty_c0332.
CMP => Cytidine. CMP + H2O <=> Cytidine + Orthophosphate (R00511, EC 3.1.3.5). Catalysed by 5'/3'-nucleotidase: Acaty_c0332.
CMP <=> CDP. ATP + CMP <=> ADP + CDP (R00512, EC 2.7.4.25). Catalysed by CMP/dCMP kinase: Acaty_c1159.
dUMP => dUDP. ATP + dUMP <=> ADP + dUDP (R02098, EC 2.7.4.9). Catalysed by dTMP kinase: Acaty_c1006.
dUMP => Deoxyuridine. dUMP + H2O <=> Deoxyuridine + Orthophosphate (R02102, EC 3.1.3.5). Catalysed by 5'/3'-nucleotidase: Acaty_c0332.
dCMP => Deoxycytidine. dCMP + H2O <=> Deoxycytidine + Orthophosphate (R01664, EC 3.1.3.5). Catalysed by 5'/3'-nucleotidase: Acaty_c0332.
dCMP <=> dCDP. ATP + dCMP <=> ADP + dCDP (R01665, EC 2.7.4.25). Catalysed by CMP/dCMP kinase: Acaty_c1159.
dCTP => dUTP. dCTP + H2O <=> dUTP + Ammonia (R02325, EC 3.5.4.13). Catalysed by dCTP deaminase: Acaty_c2343.
dTMP => Thymidine. dTMP + H2O <=> Thymidine + Orthophosphate (R01569, EC 3.1.3.5). Catalysed by 5'/3'-nucleotidase: Acaty_c0332.
dTTP => dTMP. dTTP + H2O <=> dTMP + Diphosphate (R11323, EC 3.6.1.-). Catalysed by nucleoside triphosphate pyrophosphatase: Acaty_c2670.
Adenosine <=> AMP. ATP + Adenosine <=> ADP + AMP (R00185, EC 2.7.1.20). Catalysed by adenosine kinase: Acaty_c0357.
Adenosine <=> Adenine. Adenosine + Orthophosphate <=> Adenine + alpha-D-Ribose 1-phosphate (R01561, EC 2.4.2.1). Catalysed by purine-nucleoside/S-methyl-5'-thioadenosine phosphorylase / adenosine deaminase: Acaty_c2271.
Xanthine => Xanthosine 5'-phosphate. Xanthosine 5'-phosphate + Diphosphate <=> Xanthine + 5-Phospho-alpha-D-ribose 1-diphosphate (R02142, EC 2.4.2.8). Catalysed by hypoxanthine phosphoribosyltransferase: Acaty_c2334.
Xanthosine 5'-phosphate => Xanthosine. Xanthosine 5'-phosphate + H2O <=> Xanthosine + Orthophosphate (R02719, EC 3.1.3.5). Catalysed by 5'/3'-nucleotidase: Acaty_c0332.
UTP => UMP. UTP + H2O <=> UMP + Diphosphate (R00662, EC 3.6.1.-). Catalysed by nucleoside triphosphate pyrophosphatase: Acaty_c2670.
CTP => CMP. CTP + H2O <=> CMP + Diphosphate (R00515, EC 3.6.1.-). Catalysed by nucleoside triphosphate pyrophosphatase: Acaty_c2670.
XTP => Xanthosine 5'-phosphate. XTP + H2O <=> Xanthosine 5'-phosphate + Diphosphate (R02720, EC 3.6.1.66). Catalysed by XTP/dITP diphosphohydrolase: Acaty_c2109.
dIDP <=> dITP. ATP + dIDP <=> ADP + dITP (R03530, EC 2.7.4.6). Catalysed by nucleoside-diphosphate kinase: Acaty_c1132.
dITP => 2'-Deoxyinosine 5'-phosphate. dITP + H2O <=> 2'-Deoxyinosine 5'-phosphate + Diphosphate (R03531, EC 3.6.1.66). Catalysed by XTP/dITP diphosphohydrolase: Acaty_c2109.
2'-Deoxyinosine 5'-phosphate => Deoxyinosine. 2'-Deoxyinosine 5'-phosphate + H2O <=> Deoxyinosine + Orthophosphate (R12958, EC 3.1.3.5). Catalysed by 5'/3'-nucleotidase: Acaty_c0332.
IDP <=> ITP. ATP + IDP <=> ADP + ITP (R00722, EC 2.7.4.6). Catalysed by nucleoside-diphosphate kinase: Acaty_c1132.
dAMP <=> dADP. ATP + dAMP <=> ADP + dADP (R01547, EC 2.7.4.3). Catalysed by adenylate kinase: Acaty_c0639.
dAMP => Deoxyadenosine. dAMP + H2O <=> Deoxyadenosine + Orthophosphate (R02088, EC 3.1.3.5). Catalysed by 5'/3'-nucleotidase: Acaty_c0332.

Modules complete in this genome:
Adenine ribonucleotide biosynthesis, IMP => ADP,ATP (M00049)
Guanine ribonucleotide biosynthesis, IMP => GDP,GTP (M00050)
Pyrimidine ribonucleotide biosynthesis, UMP => UDP/UTP,CDP/CTP (M00052)
Deoxyribonucleotide biosynthesis, ADP/GDP/CDP/UDP => dATP/dGTP/dCTP/dUTP (M00053)
Pyrimidine deoxyribonucleotide biosynthesis, UDP => dTTP (M00938)
